bin_155 (David-Lee86/min-com-choc): PWY1ZNC-1
Organism: an organism or community that the file does not name
4 reactions and 13 genes.

1. ATP:sulfate adenylyltransferase (SULFATE-ADENYLYLTRANS-RXN)
   H+ + sulfate + ATP => adenosine 5'-phosphosulfate + diphosphate  (cytosol)
   Genes: (bin_155_contig797_2823_2960_+) or (bin_155_contig797_2091_2375_+) or (bin_155_contig797_1639_1986_+) or (bin_155_contig797_1306_1584_+) or (bin_155_contig797_2530_2760_+)

2. ATP:adenylylsulfate 3'-phosphotransferase (ADENYLYLSULFKIN-RXN)
   adenosine 5'-phosphosulfate + ATP => H+ + 3'-phosphoadenylyl-sulfate + ADP  (cytosol)
   Genes: (bin_155_contig1082_8362_8604_+) or (bin_155_contig953_18239_18406_+) or (bin_155_contig776_7974_8408_+) or (bin_155_contig953_18457_18837_+)

3. 1.8.4.8-RXN
   3'-phosphoadenylyl-sulfate + a reduced thioredoxin => adenosine 3',5'-bisphosphate + sulfite + an oxidized thioredoxin + 2 H+  (cytosol)
   Genes: bin_155_contig310_2350_2916_-

4. sulfite reductase (ferredoxin) (SULFITE-REDUCTASE-FERREDOXIN-RXN)
   sulfite + 6 a reduced ferredoxin [iron-sulfur] cluster + 8 H+ => hydrogen sulfide + 6 an oxidized ferredoxin [iron-sulfur] cluster + 3 H2O  (cytosol)
   Genes: (bin_155_contig442_6945_7199_+) or (bin_155_contig442_3670_6999_+) or (bin_155_contig442_7340_7510_+)

Genes: bin_155_contig797_2823_2960_+, bin_155_contig797_2091_2375_+, bin_155_contig797_1639_1986_+, bin_155_contig797_1306_1584_+, bin_155_contig797_2530_2760_+, bin_155_contig1082_8362_8604_+, bin_155_contig953_18239_18406_+, bin_155_contig776_7974_8408_+, bin_155_contig953_18457_18837_+, bin_155_contig310_2350_2916_-, bin_155_contig442_6945_7199_+, bin_155_contig442_3670_6999_+, bin_155_contig442_7340_7510_+